# De Novo Triacylglycerol Biosynthesis TG(14:1(9Z)/18:3(9Z,12Z,15Z)/20:3(8Z,11Z,14Z)) (SMP0073309, PW074325)

Organism: Bos taurus
Category: Metabolic

## Steps
1. NADH + Dihydroxyacetone phosphate + Hydrogen Ion => NAD + Glycerol 3-phosphate; catalysed by Glycerol-3-phosphate dehydrogenase [NAD(+)], cytoplasmic (GPD1)
2. Myristoleoyl-CoA + Glycerol 3-phosphate => Coenzyme A + LPA(14:1(9Z)/0:0); catalysed by Dihydroxyacetone phosphate acyltransferase (GNPAT)
3. Transport: LPA(14:1(9Z)/0:0) [Mitochondrial Outer Membrane] => LPA(14:1(9Z)/0:0) [Endoplasmic Reticulum Membrane]
4. alpha-Linolenoyl-CoA + LPA(14:1(9Z)/0:0) => Coenzyme A + PA(14:1(9Z)/18:3(9Z,12Z,15Z)); catalysed by 1-acyl-sn-glycerol-3-phosphate acyltransferase alpha (AGPAT1)
5. Water + PA(14:1(9Z)/18:3(9Z,12Z,15Z)) => DG(14:1(9Z)/18:3(9Z,12Z,15Z)/0:0) + Phosphate; catalysed by Lipin 1 (LPIN1)
6. DG(14:1(9Z)/18:3(9Z,12Z,15Z)/0:0) + Dihomo-gamma-Linolenoyl-CoA => Coenzyme A + TG(14:1(9Z)/18:3(9Z,12Z,15Z)/20:3(8Z,11Z,14Z)); catalysed by Diacylglycerol O-acyltransferase 1 (DGAT1)

## Linked pathways
Glycolysis via Dihydroxyacetone phosphate

## Proteins
Glycerol-3-phosphate dehydrogenase [NAD(+)], cytoplasmic (GPD1, Q5EA88); Dihydroxyacetone phosphate acyltransferase (GNPAT, A4IF87); Lipin 1 (LPIN1, E1BPE8); Diacylglycerol O-acyltransferase 1 (DGAT1, Q8MK44); 1-acyl-sn-glycerol-3-phosphate acyltransferase alpha (AGPAT1, Q95JH2)

## Metabolites
Coenzyme A; DG(14:1(9Z)/18:3(9Z,12Z,15Z)/0:0); Dihomo-gamma-Linolenoyl-CoA; Dihydroxyacetone phosphate; Glycerol 3-phosphate; Hydrogen Ion; LPA(14:1(9Z)/0:0); Myristoleoyl-CoA; NAD; NADH; PA(14:1(9Z)/18:3(9Z,12Z,15Z)); Phosphate; TG(14:1(9Z)/18:3(9Z,12Z,15Z)/20:3(8Z,11Z,14Z)); Water; alpha-Linolenoyl-CoA

## Description
A triglyceride (TG, triacylglycerol, TAG, or triacylglyceride) is an ester derived from glycerol and three fatty acids. Triglycerides are the main constituents of body fat in humans and other animals, as well as vegetable fat. They are also present in the blood to enable the bidirectional transference of adipose fat and blood glucose from the liver, and are a major component of human skin oils (Wikipedia). De novo biosynthesis of triglycerides is also known as the phosphatidic acid pathway, and it is mainly associated with the liver and adipose tissue. All membrane-localized enzymes are coloured dark green in the image. First, dihydroxyacetone phosphate (or glycerone phosphate) from glycolysis is used by the cytosolic enzyme glycerol-3-phosphate dehydrogenase [NAD(+)] to synthesize sn-glycerol 3-phosphate. Second, the mitochondrial outer membrane enzyme glycerol-3-phosphate acyltransferase esterifies an acyl-group to the sn-1 position of sn-glycerol 3-phosphate to form 1-acyl-sn-glycerol 3-phosphate (lysophosphatidic acid or LPA). The next three steps are localized to the endoplasmic reticulum membrane. The enzyme 1-acyl-sn-glycerol-3-phosphate acyltransferase converts LPA into phosphatidic acid (1,2-diacyl-sn-glycerol 3-phosphate) by esterifying an acyl-group to the sn-2 position of the glycerol backbone. Next, magnesium-dependent phosphatidate phosphatase catalyzes the conversion of phosphatidic acid into diacylglycerol. Last, the enzyme diacylglycerol O-acyltransferase synthesizes triacylglycerol from diacylglycerol and a fatty acyl-CoA.